Cardiolipin Biosynthesis CL(18:1(9Z)/20:3(11Z,14Z,17Z)/22:5(4Z,7Z,10Z,13Z,16Z)/20:3(11Z,14Z,17Z)) (SMP0215501)

Organism: Homo sapiens
Category: Metabolite Pathway / Metabolic

Summary:
Cardiolipin (CL) is an important component of the inner mitochondrial membrane where it constitutes about 20% of the total lipid composition. It is essential for the optimal function of numerous enzymes that are involved in mitochondrial energy metabolism (Wikipedia). Cardiolipin biosynthesis occurs mainly in the mitochondria, but there also exists an alternative synthesis route for CDP-diacylglycerol that takes place in the endoplasmic reticulum. This second route may supplement this pathway. All membrane-localized enzymes are coloured dark green in the image. First, dihydroxyacetone phosphate (or glycerone phosphate) from glycolysis is used by the cytosolic enzyme glycerol-3-phosphate dehydrogenase [NAD(+)] to synthesize sn-glycerol 3-phosphate. Second, the mitochondrial outer membrane enzyme glycerol-3-phosphate acyltransferase esterifies an acyl-group to the sn-1 position of sn-glycerol 3-phosphate to form 1-acyl-sn-glycerol 3-phosphate (lysophosphatidic acid or LPA). Third, the enzyme 1-acyl-sn-glycerol-3-phosphate acyltransferase converts LPA into phosphatidic acid (PA or 1,2-diacyl-sn-glycerol 3-phosphate) by esterifying an acyl-group to the sn-2 position of the glycerol backbone. PA is then transferred to the inner mitochondrial membrane to continue cardiolipin synthesis. Fourth, magnesium-dependent phosphatidate cytidylyltransferase catalyzes the conversion of PA into CDP-diacylglycerol. Fifth, CDP-diacylglycerol--glycerol-3-phosphate 3-phosphatidyltransferase synthesizes phosphatidylglycerophosphate (PGP). Sixth, phosphatidylglycerophosphatase and protein-tyrosine phosphatase dephosphorylates PGP to form phosphatidylglycerol (PG). Last, cardiolipin synthase catalyzes the synthesis of cardiolipin by transferring a phosphatidyl group from a second CDP-diacylglycerol to PG. It requires a divalent metal cation cofactor.

Proteins:
Glycerol-3-phosphate dehydrogenase [NAD(+)], cytoplasmic (GPD1, P21695); 1-Acyl-sn-glycerol-3-phosphate acyltransferase epsilon (AGPAT5, Q9NUQ2); Phosphatidate cytidylyltransferase 2 (CDS2, O95674); CDP-diacylglycerol--glycerol-3-phosphate 3-phosphatidyltransferase, mitochondrial (PGS1, Q32NB8); Phosphatidylglycerophosphatase and protein-tyrosine phosphatase 1 (PTPMT1, Q8WUK0); Cardiolipin synthase (CRLS1, Q9UJA2); Glycerol-3-phosphate acyltransferase

Genes in the diagram:
GPAM

Metabolites:
Coenzyme A; Cytidine monophosphate; Cytidine triphosphate; Dihydroxyacetone phosphate; Eicosatrienoyl-CoA; Glycerol 3-phosphate; Hydrogen Ion; LysoPA(18:1(9Z)/0:0); NAD; NADH; Oleoyl-CoA; PG(16:0/16:0); Phosphate; Pyrophosphate; Water

Reactions among these elements:
1. Dihydroxyacetone phosphate + NADH => Glycerol 3-phosphate + NAD; catalysed by Glycerol-3-phosphate dehydrogenase [NAD(+)], cytoplasmic (GPD1)
2. Oleoyl-CoA + Glycerol 3-phosphate => Coenzyme A + LysoPA(18:1(9Z)/0:0); catalysed by Glycerol-3-phosphate acyltransferase (GPAM), glycerol-3-phosphate acyltransferase

References:
PMID 16678169, PMID 21173190, PMID 22409430, PMID 18238778, PMID 16460752, PMID 24549054, PMID 7772607, PMID 14702039, PMID 17974005